Leaf41 (apachecolab/GEM-Generation-Pipeline): Glyoxylate and dicarboxylate metabolism
Organism: an organism or community that the file does not name
6 reactions and 3 genes.

- Hydroxypyruvate <-> 2-Hydroxy-3-oxopropanoate in the cytosol. Hydroxypyruvate isomerase (EC 5.3.1.22), encoded by WP_056849544.1.
- 2-Hydroxy-3-oxopropanoate + H+ + NADH <-> (R)-Glycerate + NAD+ in the cytosol. Tartronate semialdehyde reductase (EC 1.1.1.60), encoded by WP_056851630.1.
- H+ + Hydroxypyruvate + NADPH -> (R)-Glycerate + NADP+ in the cytosol. Hydroxypyruvate reductase (NADPH) (EC 1.1.1.79, 1.1.1.81), encoded by WP_056848463.1.
- Glyoxylate + H+ + NADH -> Glycolate + NAD+ in the cytosol. Glycolate dehydrogenase (NAD) (EC 1.1.1.26, 1.1.1.29, 1.1.1.79), encoded by WP_056848463.1 or WP_056851630.1.
- Glycolate + Ubiquinone-8 -> Glyoxylate + Ubiquinol-8 in the cytosol. Glycolate oxidase, no gene assigned.
- Glyoxylate + H+ + NADPH -> Glycolate + NADP+ in the cytosol. Glycolate dehydrogenase (NADP) (EC 1.1.1.79), encoded by WP_056848463.1.